One subsystem of AGORA2 Streptococcus agalactiae CCUG 49100, a genome-scale metabolic model of Streptococcus agalactiae CCUG 49100, version 2.01: 6 reactions and 6 genes.

- D-Glutamate <=> L-glutamate in the cytosol. glutamate racemase (EC 5.1.1.3), encoded by 1105271.3.606.peg.
- 2-Oxoglutarate + L-alanine <=> L-glutamate + Pyruvate in the cytosol. L-Alanine Transaminase (EC 2.6.1.2), encoded by 1105271.3.678.peg.
- ATP + L-glutamate + H+ <=> ADP + L-Glutamyl 1-phosphate in the cytosol. ATP:L-glutamate 1-phosphotransferase, encoded by SAG0080_RS117275 or QOR44_RS08600 [WP_001096753.1].
- ATP + L-glutamate + Ammonium => ADP + L-glutamine + H+ + phosphate in the cytosol. Glutamine Synthetase (EC 6.3.1.2), encoded by 1105271.3.779_18.peg.
- L-glutamate + H2O + NADP+ <=> 2-Oxoglutarate + H+ + NADPH + Ammonium in the cytosol. glutamate dehydrogenase (NADP) (EC 1.4.1.4), encoded by 1105271.3.359_8.peg.
- 1-Pyrroline-5-carboxylate + 2 H2O + NAD+ => L-glutamate + H+ + NADH in the cytosol. 1-pyrroline-5-carboxylate dehydrogenase (EC 1.5.1.12), no gene assigned.

Genes: 1105271.3.678.peg, SAG0080_RS117275, QOR44_RS08600, 1105271.3.779_18.peg, 1105271.3.359_8.peg, 1105271.3.606.peg

Subsystem: Glutamate metabolism